One subsystem of Path2Models BMID000000140276, a genome-scale metabolic model of Parabacteroides distasonis (strain ATCC 8503 / DSM 20701 / NCTC 11152): 1 reaction and 2 genes.
The model assigns no subsystems; reactions are grouped by the KEGG pathway of their KEGG reaction, so a group may be only a fragment of its pathway. Arrows are two-way because the pipeline did not curate directions.

- H(+) + GDP-alpha-D-mannose + Dolichyl phosphate ⇌ Dolichyl phosphate D-mannose + GDP(2-) in the intracellular. GDPmannose:dolichyl-phosphate O-beta-D-mannosyltransferase (EC 2.4.1.83), encoded by BDI_1302 or BDI_1651.

Subsystem: N-Glycan biosynthesis